fatty acid elongation -- saturated in an organism or community that the file does not name
Subsystem of GCA_030284685.1 (dienerlab/2026_strain_course), a genome-scale metabolic model of an organism or community that the file does not name. It holds 57 reactions and 6 genes.

1. Dodecanoyl-[acyl-carrier protein]:malonyl-CoA C-acyltransferase(decarboxylating, oxoacyl- and enoyl-reducing) (rxn05324_c0), EC 1.3.1.9
   H+ + NADH + (2E)-Dodecenoyl-[acp] => NAD + Dodecanoyl-ACP  (cytosol)
   Genes: JASUZV010000005_1_31 or JASUZV010000016_1_13
   KEGG R04724; MetaNetX MNXR109080

2. dodecanoyl-[acyl-carrier-protein]:malonyl-[acyl-carrier-protein] C-acyltransferase (decarboxylating) (rxn05345_c0), EC 2.3.1.180
   H+ + Dodecanoyl-ACP + Malonyl-acyl-carrierprotein- => CO2 + 3-oxotetradecanoyl-acp + ACP  (cytosol)
   Genes: JASUZV010000005_1_31 or JASUZV010000016_1_11 or JASUZV010000016_1_15 or JASUZV010000016_1_16
   KEGG R04726; MetaNetX MNXR109082

3. (3R)-3-Hydroxybutanoyl-[acyl-carrier-protein] hydro-lyase (rxn05329_c0), EC 4.2.1.59
   (R)-3-Hydroxybutanoyl-[acyl-carrier protein] => H2O + But-2-enoyl-[acyl-carrier protein]  (cytosol)
   Genes: JASUZV010000016_1_18
   KEGG R04428; MetaNetX MNXR94886

4. Butyryl-[acyl-carrier protein]:malonyl-CoA C-acyltransferase(decarboxylating, oxoacyl- and enoyl-reducing) (rxn05322_c0), EC 1.3.1.9
   H+ + NADH + But-2-enoyl-[acyl-carrier protein] => NAD + Butyryl-ACP  (cytosol)
   Genes: JASUZV010000005_1_31 or JASUZV010000016_1_13
   KEGG R04429; MetaNetX MNXR108883

5. butyryl-[acyl-carrier protein]:malonyl-[acyl-carrier-protein] C-acyltransferase (decarboxylating) (rxn05346_c0), EC 2.3.1.180
   H+ + Butyryl-ACP + Malonyl-acyl-carrierprotein- => CO2 + 3-Oxohexanoyl-[acp] + ACP  (cytosol)
   Genes: JASUZV010000005_1_31 or JASUZV010000016_1_11 or JASUZV010000016_1_15 or JASUZV010000016_1_16
   KEGG R04952; MetaNetX MNXR109245

6. Butyryl-[acyl-carrier protein]:malonyl-CoA C-acyltransferase(decarboxylating, oxoacyl- and enoyl-reducing and thioester-hydrolysing) (rxn05353_c0), EC 1.3.1.10, 1.3.1.104, 1.3.1.39
   H+ + NADPH + But-2-enoyl-[acyl-carrier protein] => NADP + Butyryl-ACP  (cytosol)
   Genes: JASUZV010000016_1_13
   KEGG R04430; MetaNetX MNXR108884

7. 3-hydroxyacyl-[acyl-carrier-protein] dehydratase (n-C4:0) (rxn07981_c0), EC 4.2.1.59
   (R)-3-Hydroxyacyl-[acyl-carrier protein] <=> H2O + But-2-enoyl-[acyl-carrier protein]  (cytosol)
   Genes: JASUZV010000016_1_18

8. (3R)-3-Hydroxybutanoyl-[acyl-carrier-protein] hydro-lyase (rxn05330_c0), EC 4.2.1.59
   D-3-Hydroxyhexanoyl-[acp] <=> H2O + (2E)-Hexenoyl-[acp]  (cytosol)
   Genes: JASUZV010000005_1_31 or JASUZV010000016_1_15 or JASUZV010000016_1_18
   KEGG R04954; MetaNetX MNXR94887

9. Hexanoyl-[acyl-carrier protein]:malonyl-CoA C-acyltransferase(decarboxylating, oxoacyl- and enoyl-reducing) (rxn05326_c0), EC 1.3.1.9
   H+ + NADH + (2E)-Hexenoyl-[acp] => NAD + Hexanoyl-ACP  (cytosol)
   Genes: JASUZV010000005_1_31 or JASUZV010000016_1_13
   KEGG R04955; MetaNetX MNXR109246

10. hexanoyl-[acyl-carrier protein]:malonyl-[acyl-carrier-protein] C-acyltransferase (decarboxylating) (rxn05350_c0), EC 2.3.1.180
   H+ + Hexanoyl-ACP + Malonyl-acyl-carrierprotein- => CO2 + 3-oxooctanoyl-acp + ACP  (cytosol)
   Genes: JASUZV010000005_1_31 or JASUZV010000016_1_11 or JASUZV010000016_1_15 or JASUZV010000016_1_16
   KEGG R04957; MetaNetX MNXR109248

11. Hexanoyl-[acyl-carrier protein]:oxoacyl- and enoyl-reducing and thioester-hydrolysing) (rxn05357_c0), EC 1.3.1.10, 1.3.1.104, 1.3.1.39
   H+ + NADPH + (2E)-Hexenoyl-[acp] => NADP + Hexanoyl-ACP  (cytosol)
   Genes: JASUZV010000005_1_31 or JASUZV010000016_1_13
   KEGG R04956; MetaNetX MNXR109247

12. (3R)-3-Hydroxypalmitoyl-[acyl-carrier-protein] hydro-lyase (rxn05332_c0), EC 4.2.1.59
   R-3-hydroxypalmitoyl-acyl-carrierprotein- <=> H2O + (2E)-Hexadecenoyl-[acp]  (cytosol)
   Genes: JASUZV010000005_1_31 or JASUZV010000016_1_15 or JASUZV010000016_1_18
   KEGG R04544; MetaNetX MNXR94881

13. Hexadecanoyl-[acyl-carrier protein]:malonyl-CoA C-acyltransferase(decarboxylating, oxoacyl- and enoyl-reducing) (rxn05328_c0), EC 1.3.1.9
   H+ + NADH + (2E)-Hexadecenoyl-[acp] => NAD + hexadecanoyl-acp  (cytosol)
   Genes: JASUZV010000005_1_31 or JASUZV010000016_1_13
   KEGG R04969; MetaNetX MNXR109258

14. Hexadecanoyl-[acyl-carrier protein:malonyl-CoA C-acyltransferase(decarboxylating, oxoacyl- and enoyl-reducing and thioester-hydrolysing) (rxn05354_c0), EC 1.3.1.10, 1.3.1.104, 1.3.1.39
   H+ + NADPH + (2E)-Hexadecenoyl-[acp] => NADP + hexadecanoyl-acp  (cytosol)
   Genes: JASUZV010000005_1_31 or JASUZV010000016_1_13
   KEGG R04970; MetaNetX MNXR109259

15. trans hexadecenoyl-[acp] reductase (rxn08392_c0), EC 1.3.1.9
   H+ + NADH + (2E)-Hexadecenoyl-[acp] => NAD + Palmitoyl-ACP  (cytosol)
   Genes: JASUZV010000016_1_13

16. 3-oxoacyl-[acyl-carrier-protein] synthase (n-C18:0) (rxn08001_c0), EC 2.3.1.179, 2.3.1.41
   H+ + Malonyl-acyl-carrierprotein- + Palmitoyl-ACP => CO2 + ACP + 3-Oxooctadecanoyl-[acyl-carrier protein]  (cytosol)
   Genes: JASUZV010000016_1_16

17. trans hexadecenoyl-[acp] reductase (NADPH, B-specific) (rxn08393_c0), EC 1.3.1.10, 1.3.1.104, 1.3.1.39
   H+ + NADPH + (2E)-Hexadecenoyl-[acp] <=> NADP + Palmitoyl-ACP  (cytosol)
   Genes: JASUZV010000016_1_13

18. (3R)-3-Hydroxybutanoyl-[acyl-carrier-protein] hydro-lyase (rxn05333_c0), EC 4.2.1.59
   (R)-3-Hydroxydecanoyl-[acyl-carrier protein] <=> H2O + (2E)-Decenoyl-[acp]  (cytosol)
   Genes: JASUZV010000005_1_31 or JASUZV010000016_1_15 or JASUZV010000016_1_18
   KEGG R04535; MetaNetX MNXR94876

19. Decanoyl-[acyl-carrier protein]:malonyl-CoA C-acyltransferase(decarboxylating, oxoacyl- and enoyl-reducing) (rxn05327_c0), EC 1.3.1.9
   H+ + NADH + (2E)-Decenoyl-[acp] => NAD + Decanoyl-ACP  (cytosol)
   Genes: JASUZV010000005_1_31 or JASUZV010000016_1_13
   KEGG R04961; MetaNetX MNXR109252

20. Decanoyl-[acyl-carrier protein]:malonyl-[acyl-carrier-protein] C-acyltransferase (decarboxylating) (rxn05348_c0), EC 2.3.1.180
   H+ + Decanoyl-ACP + Malonyl-acyl-carrierprotein- => CO2 + 3-oxododecanoyl-acp + ACP  (cytosol)
   Genes: JASUZV010000005_1_31 or JASUZV010000016_1_11 or JASUZV010000016_1_15 or JASUZV010000016_1_16
   KEGG R04963; MetaNetX MNXR109254

21. Decanoyl-[acyl-carrier protein]:malonyl-CoA C-acyltransferase(decarboxylating, oxoacyl- and enoyl-reducing and thioester-hydrolysing) (rxn05356_c0), EC 1.3.1.10, 1.3.1.104, 1.3.1.39
   H+ + NADPH + (2E)-Decenoyl-[acp] => NADP + Decanoyl-ACP  (cytosol)
   Genes: JASUZV010000005_1_31 or JASUZV010000016_1_13
   KEGG R04962; MetaNetX MNXR109253

22. (3R)-3-Hydroxybutanoyl-[acyl-carrier-protein] hydro-lyase (rxn05334_c0), EC 4.2.1.59
   (R)-3-Hydroxyoctanoyl-[acyl-carrier protein] => H2O + (2E)-Octenoyl-[acp]  (cytosol)
   Genes: JASUZV010000005_1_31 or JASUZV010000016_1_15 or JASUZV010000016_1_18
   KEGG R04537; MetaNetX MNXR94888

23. Octanoyl-[acyl-carrier protein]:malonyl-CoA C-acyltransferase(decarboxylating, oxoacyl- and enoyl-reducing) (rxn05325_c0), EC 1.3.1.9
   H+ + NADH + (2E)-Octenoyl-[acp] => NAD + Octanoyl-ACP  (cytosol)
   Genes: JASUZV010000005_1_31 or JASUZV010000016_1_13
   KEGG R04958; MetaNetX MNXR109249

24. Octanoyl-[acyl-carrier protein]:malonyl-[acyl-carrier-protein] C-acyltransferase (decarboxylating) (rxn05343_c0), EC 2.3.1.180
   H+ + Octanoyl-ACP + Malonyl-acyl-carrierprotein- => CO2 + 3-oxodecanoyl-acp + ACP  (cytosol)
   Genes: JASUZV010000005_1_31 or JASUZV010000016_1_11 or JASUZV010000016_1_15 or JASUZV010000016_1_16
   KEGG R04960; MetaNetX MNXR109251

25. Octanoyl-[acyl-carrier protein]:malonyl-CoA C-acyltransferase(decarboxylating, oxoacyl- and enoyl-reducing and thioester-hydrolysing) (rxn05352_c0), EC 1.3.1.10, 1.3.1.104, 1.3.1.39
   H+ + NADPH + (2E)-Octenoyl-[acp] => NADP + Octanoyl-ACP  (cytosol)
   Genes: JASUZV010000005_1_31 or JASUZV010000016_1_13
   KEGG R04959; MetaNetX MNXR109250

26. (3R)-3-Hydroxypalmitoyl-[acyl-carrier-protein] hydro-lyase (rxn05335_c0), EC 4.2.1.59
   HMA <=> H2O + (2E)-Tetradecenoyl-[acp]  (cytosol)
   Genes: JASUZV010000005_1_31 or JASUZV010000016_1_15 or JASUZV010000016_1_18
   KEGG R04568; MetaNetX MNXR94879

27. Tetradecanoyl-[acyl-carrier protein]:malonyl-CoA C-acyltransferase(decarboxylating, oxoacyl- and enoyl-reducing) (rxn05323_c0), EC 1.3.1.9
   H+ + NADH + (2E)-Tetradecenoyl-[acp] => NAD + Myristoyl-ACP  (cytosol)
   Genes: JASUZV010000005_1_31 or JASUZV010000016_1_13
   KEGG R04966; MetaNetX MNXR109255

28. Tetradecanoyl-[acyl-carrier protein]:malonyl-[acyl-carrier-protein] C-acyltransferase (decarboxylating) (rxn05344_c0), EC 2.3.1.180
   H+ + Myristoyl-ACP + Malonyl-acyl-carrierprotein- => CO2 + 3-oxohexadecanoyl-acp + ACP  (cytosol)
   Genes: JASUZV010000005_1_31 or JASUZV010000016_1_11 or JASUZV010000016_1_15 or JASUZV010000016_1_16
   KEGG R04968; MetaNetX MNXR109257

29. Tetradecanoyl-[acyl-carrier protein]:malonyl-CoA C-acyltransferase(decarboxylating, oxoacyl- and enoyl-reducing and thioester-hydrolysing) (rxn05351_c0), EC 1.3.1.10, 1.3.1.104, 1.3.1.39
   H+ + NADPH + (2E)-Tetradecenoyl-[acp] => NADP + Myristoyl-ACP  (cytosol)
   Genes: JASUZV010000005_1_31 or JASUZV010000016_1_13
   KEGG R04967; MetaNetX MNXR109256

30. Acyl-[acyl-carrier-protein]:malonyl-[acyl-carrier-protein] C-acyltransferase (decarboxylating) (rxn05347_c0), EC 2.3.1.180
   H+ + Malonyl-acyl-carrierprotein- + Acetyl-ACP => CO2 + Acetoacetyl-ACP + ACP  (cytosol)
   Genes: JASUZV010000005_1_31 or JASUZV010000016_1_11 or JASUZV010000016_1_15 or JASUZV010000016_1_16
   KEGG R04355; MetaNetX MNXR100912

31. Dodecanoyl-[acyl-carrier protein]: malonyl-CoA C-acyltransferase(decarboxylating, oxoacyl- and enoyl-reducing and thioester-hydrolysing) (rxn05355_c0), EC 1.3.1.10, 1.3.1.104, 1.3.1.39
   H+ + NADPH + (2E)-Dodecenoyl-[acp] => NADP + Dodecanoyl-ACP  (cytosol)
   Genes: JASUZV010000005_1_31 or JASUZV010000016_1_13
   KEGG R04725; MetaNetX MNXR109081

32. acyl-[acyl-carrier-protein]:NAD+ oxidoreductase (rxn05994_c0), EC 1.3.1.9
   H+ + NADH + trans-2,3-Dehydroacyl-[acyl-carrier protein] => NAD + Acyl-[acyl-carrier protein]  (cytosol)
   Genes: JASUZV010000016_1_13
   KEGG R01403; MetaNetX MNXR106970

33. Acyl-[acyl-carrier protein]:NADP+ oxidoreductase (A-specific) (rxn05995_c0), EC 1.3.1.10, 1.3.1.104, 1.3.1.39
   H+ + NADPH + trans-2,3-Dehydroacyl-[acyl-carrier protein] => NADP + Acyl-[acyl-carrier protein]  (cytosol)
   Genes: JASUZV010000016_1_13
   KEGG R01404; MetaNetX MNXR106971

34. (3R)-3-Hydroxypalmitoyl-[acyl-carrier protein] hydro-lyase (rxn06698_c0), EC 4.2.1.59
   R-3-hydroxypalmitoyl-acyl-carrierprotein- <=> H2O + 2-Hexadecenoyl-[acyl-carrier protein]  (cytosol)
   Genes: JASUZV010000016_1_18

35. rxn07579 (rxn07579_c0), EC 1.3.1.9
   H+ + NADH + (2E)-Octadecenoyl-[acp] => NAD + Stearoyl-[acyl-carrier protein]  (cytosol)
   Genes: JASUZV010000016_1_13
   KEGG R07765; MetaNetX MNXR111353

36. 3-hydroxyacyl-[acyl-carrier-protein] dehydratase (n-C12:1) (rxn07976_c0), EC 4.2.1.59
   (R)-3-hydroxy-cis-dodec-5-enoyl-[acyl-carrier protein] => H2O + trans-3-cis-5-dodecenoyl-[acyl-carrier protein]  (cytosol)
   Genes: JASUZV010000016_1_18

37. enoyl-[acyl-carrier-protein] reductase (NADH) (n-C12:1) (rxn08386_c0), EC 1.3.1.9
   H+ + NADH + trans-3-cis-5-dodecenoyl-[acyl-carrier protein] <=> NAD + cis-dodec-5-enoyl-[acyl-carrier protein]  (cytosol)
   Genes: JASUZV010000016_1_13

38. 3-oxoacyl-[acyl-carrier-protein] synthase (n-C14:1) (rxn07998_c0), EC 2.3.1.179, 2.3.1.41
   H+ + Malonyl-acyl-carrierprotein- + cis-dodec-5-enoyl-[acyl-carrier protein] => CO2 + ACP + 3-oxo-cis-myristol-7-eoyl-[acyl-carrier protein]  (cytosol)
   Genes: JASUZV010000016_1_16

39. enoyl-[acyl-carrier-protein] reductase (NADPH) (n-C12:1) (rxn08387_c0), EC 1.3.1.10, 1.3.1.104, 1.3.1.39
   H+ + NADPH + trans-3-cis-5-dodecenoyl-[acyl-carrier protein] <=> NADP + cis-dodec-5-enoyl-[acyl-carrier protein]  (cytosol)
   Genes: JASUZV010000016_1_13

40. 3-hydroxyacyl-[acyl-carrier-protein] dehydratase (n-C14:1) (rxn07977_c0), EC 4.2.1.59
   (R)-3-hydroxy-cis-myristol-7-eoyl-[acyl-carrier protein] => H2O + trans-3-cis-7-myristoleoyl-[acyl-carrier protein]  (cytosol)
   Genes: JASUZV010000016_1_18

41. enoyl-[acyl-carrier-protein] reductase (NADH) (n-C14:1) (rxn08390_c0), EC 1.3.1.9
   H+ + NADH + trans-3-cis-7-myristoleoyl-[acyl-carrier protein] <=> NAD + Tetradecenoyl-ACP  (cytosol)
   Genes: JASUZV010000016_1_13

42. 3-oxoacyl-[acyl-carrier-protein] synthase (n-C16:1) (rxn08000_c0), EC 2.3.1.179, 2.3.1.41
   H+ + Malonyl-acyl-carrierprotein- + Tetradecenoyl-ACP => CO2 + ACP + 3-oxo-cis-palm-9-eoyl-[acyl-carrier protein]  (cytosol)
   Genes: JASUZV010000016_1_16

43. enoyl-[acyl-carrier-protein] reductase (NADPH) (n-C14:1) (rxn08391_c0), EC 1.3.1.10, 1.3.1.104, 1.3.1.39
   H+ + NADPH + trans-3-cis-7-myristoleoyl-[acyl-carrier protein] <=> NADP + Tetradecenoyl-ACP  (cytosol)
   Genes: JASUZV010000016_1_13

44. 3-hydroxyacyl-[acyl-carrier-protein] dehydratase (n-C16:1) (rxn07978_c0), EC 4.2.1.59
   (R)-3-hydroxy-cis-palm-9-eoyl-[acyl-carrier protein] => H2O + trans-3-cis-9-palmitoleoyl-[acyl-carrier protein]  (cytosol)
   Genes: JASUZV010000016_1_18

45. enoyl-[acyl-carrier-protein] reductase (NADH) (n-C16:1) (rxn08394_c0), EC 1.3.1.9
   H+ + NADH + trans-3-cis-9-palmitoleoyl-[acyl-carrier protein] <=> NAD + Hexadecenoyl-ACP  (cytosol)
   Genes: JASUZV010000016_1_13

46. 3-oxoacyl-[acyl-carrier-protein] synthase (n-C18:1) (rxn08002_c0), EC 2.3.1.179, 2.3.1.41
   H+ + Malonyl-acyl-carrierprotein- + Hexadecenoyl-ACP => CO2 + ACP + 3-oxo-cis-vacc-11-enoyl-[acyl-carrier protein]  (cytosol)
   Genes: JASUZV010000016_1_16

47. enoyl-[acyl-carrier-protein] reductase (NADPH) (n-C16:1) (rxn08395_c0), EC 1.3.1.10, 1.3.1.104, 1.3.1.39
   H+ + NADPH + trans-3-cis-9-palmitoleoyl-[acyl-carrier protein] <=> NADP + Hexadecenoyl-ACP  (cytosol)
   Genes: JASUZV010000016_1_13

48. 3-hydroxyacyl-[acyl-carrier-protein] dehydratase (n-C18:0) (rxn07979_c0), EC 4.2.1.59
   R-3-Hydroxyoctadecanoyl-acyl-carrierprotein- => H2O + trans-octadec-2-enoyl-[acyl-carrier protein]  (cytosol)
   Genes: JASUZV010000016_1_18
   KEGG R07764; MetaNetX MNXR94883

49. 3-hydroxyacyl-[acyl-carrier-protein] dehydratase (n-C18:1) (rxn07980_c0), EC 4.2.1.59
   (R)-3-hydroxy-cis-vacc-11-enoyl-[acyl-carrier protein] => H2O + trans-3-cis-11-vacceoyl-[acyl-carrier protein]  (cytosol)
   Genes: JASUZV010000016_1_18

50. enoyl-[acyl-carrier-protein] reductase (NADH) (n-C18:1) (rxn08398_c0), EC 1.3.1.9
   H+ + NADH + trans-3-cis-11-vacceoyl-[acyl-carrier protein] <=> NAD + Octadecenoyl-ACP  (cytosol)
   Genes: JASUZV010000016_1_13

51. enoyl-[acyl-carrier-protein] reductase (NADPH) (n-C18:1) (rxn08399_c0), EC 1.3.1.10, 1.3.1.104, 1.3.1.39
   H+ + NADPH + trans-3-cis-11-vacceoyl-[acyl-carrier protein] <=> NADP + Octadecenoyl-ACP  (cytosol)
   Genes: JASUZV010000016_1_13

52. 3-oxoacyl-[acyl-carrier-protein] synthase (n-C12:1) (rxn07997_c0), EC 2.3.1.179, 2.3.1.41
   H+ + Malonyl-acyl-carrierprotein- + cis-dec-3-enoyl-[acyl-carrier protein] => CO2 + ACP + 3-oxo-cis-dodec-5-enoyl-[acyl-carrier protein]  (cytosol)
   Genes: JASUZV010000016_1_16

53. b-ketoacyl synthetase (Iso-C14:0) (rxn13667_c0), EC 2.3.1.179, 2.3.1.41
   12 H+ + 8 NADPH + 4 Malonyl-acyl-carrierprotein- + Iso-C6:0 ACP => 4 H2O + 4 CO2 + 8 NADP + 4 ACP + Iso-C14:0 ACP  (cytosol)
   Genes: JASUZV010000016_1_16

54. b-ketoacyl synthetase (Iso-C15:0) (rxn13668_c0), EC 2.3.1.179, 2.3.1.41
   12 H+ + 8 NADPH + 4 Malonyl-acyl-carrierprotein- + Iso-C7:0 ACP => 4 H2O + 4 CO2 + 8 NADP + 4 ACP + iso-C15:0 ACP  (cytosol)
   Genes: JASUZV010000016_1_16

55. b-ketoacyl synthetase (C15:0) (rxn13669_c0), EC 2.3.1.179, 2.3.1.41
   15 H+ + 10 NADPH + 5 Malonyl-acyl-carrierprotein- + Fatty Acid (n-C5:0 ACP) => 5 H2O + 5 CO2 + 10 NADP + 5 ACP + pentadecanoyl-ACP (n-C15:0ACP)  (cytosol)
   Genes: JASUZV010000016_1_16

56. b-ketoacyl synthetase (Iso-C16:0) (rxn13671_c0), EC 2.3.1.179, 2.3.1.41
   15 H+ + 10 NADPH + 5 Malonyl-acyl-carrierprotein- + Iso-C6:0 ACP => 5 H2O + 5 CO2 + 10 NADP + 5 ACP + Iso-C16:0 ACP  (cytosol)
   Genes: JASUZV010000016_1_16

57. b-ketoacyl synthetase (C17:0) (rxn13673_c0), EC 2.3.1.179, 2.3.1.41
   18 H+ + 12 NADPH + 6 Malonyl-acyl-carrierprotein- + Fatty Acid (n-C5:0 ACP) => 6 H2O + 6 CO2 + 12 NADP + 6 ACP + heptadecanoyl-ACP (n-C17:0ACP)  (cytosol)
   Genes: JASUZV010000016_1_16

Genes: JASUZV010000005_1_31, JASUZV010000016_1_13, JASUZV010000016_1_18, JASUZV010000016_1_15, JASUZV010000016_1_11, JASUZV010000016_1_16